GCA_000018045.1 (dienerlab/2026_strain_course): 1,4-dichlorobenzene degradation
Organism: an organism or community that the file does not name
13 reactions and 9 genes.

1. 4-Carboxymethylenebut-2-en-4-olide lactonohydrolase (rxn02747_c0), EC 3.1.1.45
   H2O + 4-Carboxymethylenebut-2-en-4-olide → H+ + Maleylacetate  (cytosol)
   Genes: CP000822_1_141
   KEGG R03893; MetaNetX MNXR108508

2. 3-oxoadipate:NAD+ oxidoreductase (rxn02141_c0), EC 1.3.1.32
   H+ + NADH + Maleylacetate → NAD + 3-Oxoadipate  (cytosol)
   Genes: CP000822_1_1206 or CP000822_1_1231 or CP000822_1_1289 or CP000822_1_2136 or CP000822_1_3325 or CP000822_1_3338 or CP000822_1_3857 or CP000822_1_4186
   KEGG R02988; MetaNetX MNXR107871

3. 3-oxoadipate:NADP+ oxidoreductase (rxn02142_c0), EC 1.3.1.32
   H+ + NADPH + Maleylacetate → NADP + 3-Oxoadipate  (cytosol)
   Genes: CP000822_1_1206 or CP000822_1_1231 or CP000822_1_1289 or CP000822_1_2136 or CP000822_1_3325 or CP000822_1_3338 or CP000822_1_3857 or CP000822_1_4186
   KEGG R02989; MetaNetX MNXR107872

4. 5-fluoromuconolactone lactonohydrolase (rxn07908_c0), EC 3.1.1.45
   H2O + 5-Fluoromuconolactone ⇌ 2 H+ + Maleylacetate + F-  (cytosol)
   Genes: CP000822_1_141
   KEGG R08120; MetaNetX MNXR111699

5. 4-fluoromuconolactone lactonohydrolase (rxn07909_c0), EC 3.1.1.45
   H2O + 4-Fluoromuconolactone ⇌ 2 H+ + Maleylacetate + F-  (cytosol)
   Genes: CP000822_1_141
   KEGG R08121; MetaNetX MNXR111700

6. Protoanemonin lactonohydrolase (rxn03800_c0), EC 3.1.1.45
   H2O + Protoanemonin → H+ + cis-Acetylacrylate  (cytosol)
   Genes: CP000822_1_141
   KEGG R05510; MetaNetX MNXR109646

7. rxn03801 (rxn03801_c0), EC 3.1.1.45
   H2O + cis-2-Chlorodienelactone → H+ + 2-Chloromaleylacetate  (cytosol)
   Genes: CP000822_1_141
   KEGG R05511; MetaNetX MNXR109647

8. 4-carboxymethylenebut-2-en-4-olide lactonohydrolase (rxn04650_c0), EC 3.1.1.45
   H2O + 2,5-Dichloro-carboxymethylenebut-2-en-4-olide → H+ + 2,5-Dichloro-4-oxohex-2-enedioate  (cytosol)
   Genes: CP000822_1_141
   KEGG R06835; MetaNetX MNXR110580

9. 4-carboxymethylenebut-2-en-4-olide lactonohydrolase (rxn04653_c0), EC 3.1.1.45
   H2O + trans-4-Carboxymethylenebut-2-en-4-olide → H+ + Maleylacetate  (cytosol)
   Genes: CP000822_1_141
   KEGG R06838; MetaNetX MNXR110582

10. 2,3,5-trichlorodienelactone lactonohydrolase (rxn15998_c0), EC 3.1.1.45
   H2O + 2,3,5-Trichlorodienelactone → H+ + 2,3,5-Trichloromaleylacetate  (cytosol)
   Genes: CP000822_1_141

11. dienelactone hydrolase (rxn16082_c0), EC 3.1.1.45
   H2O + 3-Chloro-2-methyldienelactone → H+ + 3-Chloro-2-methylmaleylacetate  (cytosol)
   Genes: CP000822_1_141

12. dienelactone hydrolase (rxn16084_c0), EC 3.1.1.45
   H2O + 2-Chloro-5-methyl-cis-dienelactone → H+ + 2-Chloro-5-methylmaleylacetate  (cytosol)
   Genes: CP000822_1_141

13. maleylacetate reductase (rxn16086_c0), EC 1.3.1.32
   H+ + NADH + 5-Methylmaleylacetate → NAD + 2-Methyl-3-oxoadipate  (cytosol)
   Genes: CP000822_1_1206 or CP000822_1_1231 or CP000822_1_1289 or CP000822_1_2136 or CP000822_1_3325 or CP000822_1_3338 or CP000822_1_3857 or CP000822_1_4186